Arginine and proline metabolism in Paracidovorax konjaci
Subsystem of 32040.0 (lanl/friendlyNets), a genome-scale metabolic model of Paracidovorax konjaci. It holds 26 reactions and 34 genes.
The model file names no subsystems; reactions are grouped by the subsystem or pathway that their identifiers have in BiGG, VMH, KEGG or MetaCyc, so a group may be only a fragment of its pathway.

1. Creatinine iminohydrolase (rxn02090_c0), EC 3.5.4.1, 3.5.4.21
   Creatinine + H2O + H+ ⇌ N-Methylhydantoin + NH3  (cytosol)
   Genes: SFD63590.1

2. N-Methylimidazolidine-2,4-dione amidohydrolase (ATP-hydrolysing) (rxn02281_c0), EC 3.5.2.14
   2 H2O + ATP + N-Methylhydantoin → N-Carbamoylsarcosine + ADP + Phosphate + 2 H+  (cytosol)
   Genes: SFD94179.1 or SFD94163.1 or SFD94150.1

3. N2-Acetyl-L-ornithine:2-oxoglutarate aminotransferase (rxn01637_c0), EC 2.6.1.11
   2-Oxoglutarate + N-Acetylornithine ⇌ 2-Acetamido-5-oxopentanoate + L-Glutamate  (cytosol)
   Genes: SFD35444.1

4. ATP:L-glutamate 5-phosphotransferase (rxn00179_c0), EC 2.7.2.11
   ATP + L-Glutamate → L-Glutamyl 5-phosphate + ADP  (cytosol)
   Genes: SFE23936.1

5. L-glutamate-5-semialdehyde:NADP+ 5-oxidoreductase (phosphorylating) (rxn02373_c0), EC 1.2.1.41
   NADPH + H+ + L-Glutamyl 5-phosphate → L-Glutamate5-semialdehyde + NADP + Phosphate  (cytosol)
   Genes: SFD88542.1

6. L-Glutamate 5-semialdehyde:NAD+ oxidoreductase (rxn00183_c0), EC 1.2.1.88, 1.5.1.12
   H2O + NAD + L-Glutamate5-semialdehyde → NADH + L-Glutamate + 2 H+  (cytosol)
   Genes: SFD97186.1

7. Acetyl-CoA:L-glutamate N-acetyltransferase (rxn00192_c0), EC 2.3.1.1
   Acetyl-CoA + L-Glutamate → N-Acetyl-L-glutamate + CoA + H+  (cytosol)
   Genes: SFD51912.1 or SFD48323.1 or SFE04884.1 or SFE03860.1 or SFD45323.1 or SFE06932.1 or SFD36967.1 or SFD73235.1 or SFD63644.1

8. N2-Acetyl-L-ornithine:L-glutamate N-acetyltransferase (rxn01636_c0), EC 2.3.1.35
   N-Acetylornithine + L-Glutamate ⇌ Ornithine + N-Acetyl-L-glutamate  (cytosol)
   Genes: SFD48323.1

9. L-ornithine carboxy-lyase (putrescine-forming) (rxn00470_c0), EC 4.1.1.17
   Ornithine + H+ → Putrescine + CO2  (cytosol)
   Genes: SFD63156.1

10. carboxyspermidine:NADP+ oxidoreductase (rxn15947_c0), EC 1.5.1.-, 1.5.1.43
   NADPH + H+ + Putrescine + L-Aspartate4-semialdehyde → H2O + NADP + (2S)-2-amino-5-[(3-aminopropyl)amino]pentanoate  (cytosol)

11. carboxyspermidine carboxy-lyase (spermidine-forming) (rxn15949_c0), EC 4.1.1.-, 4.1.1.96
   (2S)-2-amino-5-[(3-aminopropyl)amino]pentanoate + H+ → CO2 + Spermidine  (cytosol)

12. L-ornithine ammonia-lyase (cyclizing; L-proline-forming) (rxn00471_c0), EC 4.3.1.12
   Ornithine → NH3 + L-Proline  (cytosol)
   Genes: SFD75288.1 or SFD73078.1

13. Proline dehydrogenase (rxn09188_c0), EC 1.5.99.8
   FAD + L-Proline ⇌ 1-Pyrroline-5-carboxylate + FADH2  (cytosol)
   Genes: SFD97186.1

14. L-Proline:NADP+ 5-oxidoreductase (rxn00931_c0), EC 1.5.1.2
   NADP + L-Proline ⇌ NADPH + 2 H+ + 1-Pyrroline-5-carboxylate  (cytosol)
   Genes: SFD78749.1

15. L-Proline:NAD+ 5-oxidoreductase (rxn00929_c0), EC 1.5.1.2
   NAD + L-Proline ⇌ NADH + 2 H+ + 1-Pyrroline-5-carboxylate  (cytosol)
   Genes: SFD78749.1

16. N2-Acetyl-L-ornithine amidohydrolase (rxn00469_c0), EC 3.5.1.14, 3.5.1.16
   H2O + N-Acetylornithine ⇌ Acetate + Ornithine  (cytosol)
   Genes: SFD78684.1 or SFE04191.1 or SFE06239.1 or SFD65142.1

17. N-acetyl-L-citrulline amidohydrolase (rxn15972_c0), EC 3.5.1.16
   N-Acetyl-L-citrulline + H2O ⇌ Acetate + Citrulline  (cytosol)
   Genes: SFD78684.1 or SFE04191.1 or SFE06239.1 or SFD65142.1

18. Carbamoyl-phosphate:L-ornithine carbamoyltransferase (rxn01019_c0), EC 2.1.3.3
   Ornithine + Carbamoylphosphate → Phosphate + H+ + Citrulline  (cytosol)
   Genes: SFD35424.1

19. ATP:N-acetyl-L-glutamate 5-phosphotransferase (rxn01917_c0), EC 2.7.2.8
   ATP + N-Acetyl-L-glutamate ⇌ n-acetylglutamyl-phosphate + ADP  (cytosol)
   Genes: SFD43268.1

20. N-acetyl-L-glutamate-5-semialdehyde:NADP+ 5-oxidoreductase (phosphrylating) (rxn02465_c0), EC 1.2.1.38
   NADPH + H+ + n-acetylglutamyl-phosphate → NADP + Phosphate + 2-Acetamido-5-oxopentanoate  (cytosol)
   Genes: SFD90889.1

21. L-glutamate 5-semialdehyde dehydratase (spontaneous) (rxn02374_c0)
   L-Glutamate5-semialdehyde → H2O + H+ + 1-Pyrroline-5-carboxylate  (cytosol)

22. L-arginine carboxy-lyase (agmatine-forming) (rxn00405_c0), EC 4.1.1.19
   L-Arginine + H+ → Agmatine + CO2  (cytosol)
   Genes: SFD63156.1

23. L-Arginine amidinohydrolase (rxn00394_c0), EC 3.5.3.1
   H2O + L-Arginine → Ornithine + Urea  (cytosol)
   Genes: SFD73096.1

24. 4-Aminobutyraldehyde:NAD+ oxidoreductase (rxn01459_c0), EC 1.2.1.3
   4-Aminobutanal + H2O + NADP → GABA + NADPH + 2 H+  (cytosol)
   Genes: SFD36950.1 or SFD57933.1 or SFD63503.1 or SFD52976.1

25. 4-aminobutanal:NAD+ 1-oxidoreductase (rxn01851_c0), EC 1.2.1.-, 1.2.1.19, 1.2.1.3
   H2O + NAD + 4-Aminobutanal → NADH + 2 H+ + GABA  (cytosol)
   Genes: SFD36950.1 or SFD57933.1 or SFD63503.1 or SFD52976.1

26. Urea-1-carboxylate amidohydrolase (rxn00002_c0), EC 3.5.1.54
   Allophanate + H2O + 3 H+ → 2 CO2 + 2 NH3  (cytosol)
   Genes: SFE08820.1 and SFE08820.1